UDP-N-acetylmuramoyl-pentapeptide biosynthesis III (meso-diaminopimelate containing) in an organism or community that the file does not name
Subsystem of Leptolyngbya_sp.O-77 (paromita98/RECONSTRUCTION-OF-GENOME-SCALE-METABOLIC-MODEL), a genome-scale metabolic model of an organism or community that the file does not name. It holds 8 reactions and 6 genes.

- Phosphoenolpyruvate + UDP-N-acetylglucosamine -> Phosphate + UDP-N-acetylglucosamine enolpyruvate in the cytosol. Phosphoenolpyruvate:UDP-N-acetyl-D-glucosamine 1-carboxyvinyl-transferase (EC 2.5.1.7), encoded by NZ_AP017367_1_3701167_3699920.
- H+ + NADH + UDP-N-acetylglucosamine enolpyruvate -> NAD + UDP-MurNAc in the cytosol. UDP-N-acetylmuramate:NADP+ oxidoreductase (EC 1.3.1.98, 1.1.1.158), encoded by NZ_AP017367_1_1387718_1388632.
- ATP + L-Alanine + UDP-MurNAc -> Phosphate + H+ + ADP + UDP-N-acetylmuramoyl-L-alanine in the cytosol. UDP-N-acetylmuramate:L-alanine ligase (ADP-forming) (EC 6.3.2.8), encoded by NZ_AP017367_1_1385944_1387413.
- H+ + NADPH + UDP-N-acetylglucosamine enolpyruvate -> NADP + UDP-MurNAc in the cytosol. UDP-N-acetylmuramate:NADP+ oxidoreductase (EC 1.3.1.98, 1.1.1.158), encoded by NZ_AP017367_1_1387718_1388632.
- ATP + 2 D-Alanine -> Phosphate + H+ + ADP + Ala-Ala in the cytosol. D-AlanineD-Alanine ligase (ADP-forming) (EC 6.3.2.4), encoded by NZ_AP017367_1_4616269_4615169.
- ATP + Ala-Ala + UDP-N-acetylmuramoyl-L-alanyl-D-glutamyl-L-lysine -> Phosphate + H+ + ADP + UDP-N-acetylmuramoyl-L-alanyl-D-glutamyl-L-lysyl-D-alanyl-D-alanine in the cytosol. UDP-N-acetylmuramoyl-L-alanyl-D-glutamyl-L-lysine:alanyl-D-alanine ligase (ADP-forming) (EC 6.3.2.10), encoded by NZ_AP017367_1_2669186_2667936.
- ATP + Ala-Ala + UDP-N-acetylmuramoyl-L-alanyl-D-gamma-glutamyl-meso-2-6-diaminopimelate -> Phosphate + H+ + ADP + UDP-N-acetylmuramoyl-L-alanyl-D-glutamyl-6-carboxy-L-lysyl-D-alanyl- D-alanine in the cytosol. UDP-N-acetylmuramoyl-L-alanyl-D-glutamyl-meso-2,6-diaminoheptanedioate:D-alanyl-D-alanine ligase(ADP-forming) (EC 6.3.2.10), encoded by NZ_AP017367_1_2669186_2667936.
- ATP + meso-2,6-Diaminopimelate + UDP-N-acetylmuramoyl-L-alanyl-D-glutamate -> Phosphate + H+ + ADP + UDP-N-acetylmuramoyl-L-alanyl-D-gamma-glutamyl-meso-2-6-diaminopimelate in the cytosol. UDP-N-acetylmuramoyl-L-alanyl-D-glutamate:(L)-meso-2,6-diaminoheptanedioate gamma-ligase (ADP-forming) (EC 6.3.2.13), encoded by NZ_AP017367_1_381407_379920.

Genes: NZ_AP017367_1_3701167_3699920, NZ_AP017367_1_4616269_4615169, NZ_AP017367_1_381407_379920, NZ_AP017367_1_1387718_1388632, NZ_AP017367_1_1385944_1387413, NZ_AP017367_1_2669186_2667936